Pathway: Biosynthesis of cofactors - Citrobacter amalonaticus Y19 (part 2 of 2)
KEGG pathway cama01240
Organism: Citrobacter amalonaticus Y19 (Prokaryotes > Bacteria > Enterobacteria > Citrobacter)
The steps and any description are KEGG's general ones. This genome's genes are matched to them by orthology.

Pyridoxal phosphate biosynthesis, erythrose-4P => pyridoxal-P (module M00124, complete in this genome):
Step 2: 4-Phospho-D-erythronate <=> 2-Oxo-3-hydroxy-4-phosphobutanoate. 4-Phospho-D-erythronate + NAD+ <=> 2-Oxo-3-hydroxy-4-phosphobutanoate + NADH + H+ (R04210, EC 1.1.1.290). Catalysed by erythronate-4-phosphate dehydrogenase: F384_12405.
Step 3: 2-Oxo-3-hydroxy-4-phosphobutanoate <=> O-Phospho-4-hydroxy-L-threonine. O-Phospho-4-hydroxy-L-threonine + 2-Oxoglutarate <=> 2-Oxo-3-hydroxy-4-phosphobutanoate + L-Glutamate (R05085, EC 2.6.1.52). Catalysed by phosphoserine aminotransferase: F384_04355.
Step 4: O-Phospho-4-hydroxy-L-threonine => 2-Amino-3-oxo-4-phosphonooxybutyrate. O-Phospho-4-hydroxy-L-threonine + NAD+ <=> 2-Amino-3-oxo-4-phosphonooxybutyrate + NADH + H+ (R05681, EC 1.1.1.262). Catalysed by 4-hydroxythreonine-4-phosphate dehydrogenase: pdxA (F384_00280).
Step 5: 2-Amino-3-oxo-4-phosphonooxybutyrate => 3-Amino-2-oxopropyl phosphate. 2-Amino-3-oxo-4-phosphonooxybutyrate <=> 3-Amino-2-oxopropyl phosphate + CO2 (R07406, EC 1.1.1.262). Catalysed by 4-hydroxythreonine-4-phosphate dehydrogenase: pdxA.
Step 6: 3-Amino-2-oxopropyl phosphate => Pyridoxine phosphate. 3-Amino-2-oxopropyl phosphate + 1-Deoxy-D-xylulose 5-phosphate <=> Pyridoxine phosphate + Orthophosphate + 2 H2O (R05838, EC 2.6.99.2). Catalysed by pyridoxine 5-phosphate synthase: F384_14090.
Step 7: Pyridoxine phosphate => Pyridoxal phosphate. Pyridoxine phosphate + Oxygen <=> Hydrogen peroxide + Pyridoxal phosphate (R00278, EC 1.4.3.5). Catalysed by pyridoxamine 5'-phosphate oxidase: F384_06525.

De novo pyrimidine biosynthesis, glutamine (+ PRPP) => UMP (module M00051, complete in this genome):
Step 1: L-Glutamine => Carbamoyl phosphate. 2 ATP + L-Glutamine + HCO3- + H2O <=> 2 ADP + Orthophosphate + L-Glutamate + Carbamoyl phosphate (R00575, EC 6.3.5.5). Catalysed by carbamoyl-phosphate synthase large subunit: carB (F384_00175); carbamoyl-phosphate synthase small subunit: F384_00170.
Step 2: Carbamoyl phosphate => N-Carbamoyl-L-aspartate. Carbamoyl phosphate + L-Aspartate <=> Orthophosphate + N-Carbamoyl-L-aspartate (R01397, EC 2.1.3.2). Catalysed by aspartate carbamoyltransferase catalytic subunit: F384_24495; aspartate carbamoyltransferase regulatory subunit: F384_24490.
Step 3: N-Carbamoyl-L-aspartate => (S)-Dihydroorotate. (S)-Dihydroorotate + H2O <=> N-Carbamoyl-L-aspartate (R01993, EC 3.5.2.3). Catalysed by dihydroorotase: F384_05260, F384_24410.
Step 4: (S)-Dihydroorotate => Orotate. (S)-Dihydroorotate + Quinone <=> Orotate + Hydroquinone (R01868, EC 1.3.5.2). Catalysed by dihydroorotate dehydrogenase: F384_04510.
Step 5: Orotate + 5-Phospho-alpha-D-ribose 1-diphosphate => Orotidine 5'-phosphate. Orotidine 5'-phosphate + Diphosphate <=> Orotate + 5-Phospho-alpha-D-ribose 1-diphosphate (R01870, EC 2.4.2.10). Catalysed by orotate phosphoribosyltransferase: pyrE (F384_19670).
Step 6: Orotidine 5'-phosphate => UMP. Orotidine 5'-phosphate <=> UMP + CO2 (R00965, EC 4.1.1.23). Catalysed by orotidine-5'-phosphate decarboxylase: F384_07990.

Pyrimidine ribonucleotide biosynthesis, UMP => UDP/UTP,CDP/CTP (module M00052, complete in this genome):
Step 1: UMP <=> UDP. ATP + UMP <=> ADP + UDP (R00158, EC 2.7.4.22). Catalysed by uridylate kinase: F384_00890.
Step 2: UDP <=> UTP. ATP + UDP <=> ADP + UTP (R00156, EC 2.7.4.6). Catalysed by nucleoside-diphosphate kinase: F384_13845.
Step 3: UTP => CTP. ATP + UTP + Ammonia <=> ADP + Orthophosphate + CTP (R00571, EC 6.3.4.2). Catalysed by CTP synthase: pyrG (F384_15075). Alternatively: ATP + UTP + L-Glutamine + H2O <=> ADP + Orthophosphate + CTP + L-Glutamate (R00573, EC 6.3.4.2). Catalysed by CTP synthase: pyrG.
Step 4: CTP <=> CDP. ATP + CDP <=> ADP + CTP (R00570, EC 2.7.4.6). Catalysed by nucleoside-diphosphate kinase: F384_13845.

NAD biosynthesis, aspartate => quinolinate => NAD (module M00115, complete in this genome):
Step 1: L-Aspartate => Iminoaspartate. L-Aspartate + Oxygen <=> Iminoaspartate + Hydrogen peroxide (R00481, EC 1.4.3.16). Catalysed by L-aspartate oxidase: F384_14140.
Step 2: Iminoaspartate => Quinolinate. Quinolinate + 2 H2O + Orthophosphate <=> Iminoaspartate + Glycerone phosphate (R04292, EC 2.5.1.72). Catalysed by quinolinate synthase: F384_03380.
Step 3: Quinolinate => Nicotinate D-ribonucleotide. Nicotinate D-ribonucleotide + Diphosphate + CO2 <=> Quinolinate + 5-Phospho-alpha-D-ribose 1-diphosphate (R03348, EC 2.4.2.19). Catalysed by nicotinate-nucleotide pyrophosphorylase (carboxylating): F384_00540.
Step 4: Nicotinate D-ribonucleotide => Deamino-NAD+. ATP + Nicotinate D-ribonucleotide <=> Diphosphate + Deamino-NAD+ (R03005, EC 2.7.7.18). Catalysed by nicotinate-nucleotide adenylyltransferase: F384_02845.
Step 5: Deamino-NAD+ => NAD+. ATP + Deamino-NAD+ + Ammonia <=> AMP + Diphosphate + NAD+ (R00189, EC 6.3.1.5). Catalysed by NAD+ synthase: nadE (F384_05950).

Pantothenate biosynthesis, valine/L-aspartate => pantothenate (module M00119, complete in this genome):
Step 1: L-Valine <=> 3-Methyl-2-oxobutanoic acid. L-Valine + 2-Oxoglutarate <=> 3-Methyl-2-oxobutanoic acid + L-Glutamate (R01214, EC 2.6.1.42). Catalysed by branched-chain amino acid aminotransferase: F384_20490.
Step 2: 3-Methyl-2-oxobutanoic acid => 2-Dehydropantoate. 5,10-Methylenetetrahydrofolate + 3-Methyl-2-oxobutanoic acid + H2O <=> Tetrahydrofolate + 2-Dehydropantoate (R01226, EC 2.1.2.11). Catalysed by 3-methyl-2-oxobutanoate hydroxymethyltransferase: panB (F384_00750).
Step 3: 2-Dehydropantoate => (R)-Pantoate. (R)-Pantoate + NADP+ <=> 2-Dehydropantoate + NADPH + H+ (R02472, EC 1.1.1.169). Catalysed by 2-dehydropantoate 2-reductase: F384_01870.
Step 4: New starting compound: L-Aspartate => beta-Alanine. L-Aspartate <=> beta-Alanine + CO2 (R00489, EC 4.1.1.11). Catalysed by aspartate 1-decarboxylase: F384_00740.
Step 5: (R)-Pantoate + beta-Alanine => Pantothenate. ATP + (R)-Pantoate + beta-Alanine <=> AMP + Diphosphate + Pantothenate (R02473, EC 6.3.2.1). Catalysed by pantoate--beta-alanine ligase: panC (F384_00745).

Coenzyme A biosynthesis, pantothenate => CoA (module M00120, complete in this genome):
Step 1: Pantothenate => D-4'-Phosphopantothenate. ATP + Pantothenate <=> ADP + D-4'-Phosphopantothenate (R03018, EC 2.7.1.33). Catalysed by type I pantothenate kinase: F384_21875.
Step 2: D-4'-Phosphopantothenate => (R)-4'-Phosphopantothenoyl-L-cysteine. CTP + D-4'-Phosphopantothenate + L-Cysteine <=> CMP + Diphosphate + (R)-4'-Phosphopantothenoyl-L-cysteine (R04231, EC 6.3.2.5). Catalysed by phosphopantothenoylcysteine decarboxylase / phosphopantothenate---cysteine ligase: F384_19655.
Step 3: (R)-4'-Phosphopantothenoyl-L-cysteine => Pantetheine 4'-phosphate. (R)-4'-Phosphopantothenoyl-L-cysteine <=> Pantetheine 4'-phosphate + CO2 (R03269, EC 4.1.1.36). Catalysed by phosphopantothenoylcysteine decarboxylase / phosphopantothenate---cysteine ligase: F384_19655.
Step 4: Pantetheine 4'-phosphate => Dephospho-CoA. ATP + Pantetheine 4'-phosphate <=> Diphosphate + Dephospho-CoA (R03035, EC 2.7.7.3). Catalysed by pantetheine-phosphate adenylyltransferase: coaD (F384_19630).
Step 5: Dephospho-CoA => CoA. ATP + Dephospho-CoA <=> ADP + CoA (R00130, EC 2.7.1.24). Catalysed by dephospho-CoA kinase: coaE (F384_00515).

Biotin biosynthesis, pimeloyl-ACP/CoA => biotin (module M00123, complete in this genome):
Step 1: Pimeloyl-[acyl-carrier protein] => 8-Amino-7-oxononanoate. Pimeloyl-[acyl-carrier protein] + L-Alanine <=> 8-Amino-7-oxononanoate + Acyl-carrier protein + CO2 (R10124, EC 2.3.1.47). Catalysed by 8-amino-7-oxononanoate synthase: F384_03545, F384_04875.
Step 2: New starting compound: Pimeloyl-CoA => 8-Amino-7-oxononanoate. Pimeloyl-CoA + L-Alanine <=> 8-Amino-7-oxononanoate + CoA + CO2 (R03210, EC 2.3.1.47). Catalysed by 8-amino-7-oxononanoate synthase: F384_03545, F384_04875.
Step 3: 8-Amino-7-oxononanoate => 7,8-Diaminononanoate. S-Adenosyl-L-methionine + 8-Amino-7-oxononanoate <=> S-Adenosyl-4-methylthio-2-oxobutanoate + 7,8-Diaminononanoate (R03231, EC 2.6.1.62). Catalysed by adenosylmethionine---8-amino-7-oxononanoate aminotransferase: F384_03535.
Step 4: 7,8-Diaminononanoate => Dethiobiotin. ATP + 7,8-Diaminononanoate + CO2 <=> ADP + Orthophosphate + Dethiobiotin (R03182, EC 6.3.3.3). Catalysed by dethiobiotin synthetase: bioD (F384_03555), F384_06735.
Step 5: Dethiobiotin => Biotin. Dethiobiotin + Sulfur donor + 2 S-Adenosyl-L-methionine + 2 e- + 2 H+ <=> Biotin + 2 L-Methionine + 2 5'-Deoxyadenosine (R01078, EC 2.8.1.6). Catalysed by biotin synthase: F384_03540.

Molybdenum cofactor biosynthesis, GTP => molybdenum cofactor (module M00880, complete in this genome):
Step 1: GTP => (8S)-3',8-Cyclo-7,8-dihydroguanosine 5'-triphosphate. GTP + S-Adenosyl-L-methionine + Reduced acceptor <=> (8S)-3',8-Cyclo-7,8-dihydroguanosine 5'-triphosphate + 5'-Deoxyadenosine + L-Methionine + Acceptor (R09394, EC 4.1.99.22). Catalysed by GTP 3',8-cyclase: moaA (F384_03575).
Step 2: (8S)-3',8-Cyclo-7,8-dihydroguanosine 5'-triphosphate => Precursor Z. (8S)-3',8-Cyclo-7,8-dihydroguanosine 5'-triphosphate + H2O <=> Precursor Z + Diphosphate (R11372, EC 4.6.1.17). Catalysed by cyclic pyranopterin monophosphate synthase: moaC (F384_03585).
Step 3: Precursor Z => Molybdopterin. Precursor Z + 2 Thiocarboxy-[sulfur-carrier protein] <=> Molybdopterin + 2 Sulfur-carrier protein (R09395, EC 2.8.1.12). Catalysed by molybdopterin synthase catalytic subunit: moaE (F384_03595).
Step 4: Molybdopterin => Adenylated molybdopterin. ATP + Molybdopterin <=> Diphosphate + Adenylated molybdopterin (R09726, EC 2.7.7.75). Catalysed by molybdopterin adenylyltransferase: F384_03580; molybdopterin adenylyltransferase: mogA (F384_00045).
Step 5: Adenylated molybdopterin => Molybdoenzyme molybdenum cofactor. Adenylated molybdopterin + Molybdate <=> Molybdoenzyme molybdenum cofactor + AMP + H2O (R09735, EC 2.10.1.1). Catalysed by molybdopterin molybdotransferase: F384_03845.

Adenine ribonucleotide biosynthesis, IMP => ADP,ATP (module M00049, complete in this genome):
Step 1: IMP => N6-(1,2-Dicarboxyethyl)-AMP. GTP + IMP + L-Aspartate <=> GDP + Orthophosphate + N6-(1,2-Dicarboxyethyl)-AMP (R01135, EC 6.3.4.4). Catalysed by adenylosuccinate synthase: F384_24020.
Step 2: N6-(1,2-Dicarboxyethyl)-AMP => AMP. N6-(1,2-Dicarboxyethyl)-AMP <=> Fumarate + AMP (R01083, EC 4.3.2.2). Catalysed by adenylosuccinate lyase: F384_05605.
Step 3: AMP => ADP. ATP + AMP <=> 2 ADP (R00127, EC 2.7.4.3). Catalysed by adenylate kinase: adk (F384_02130).
Step 4: ADP => ATP. ATP + NDP <=> ADP + Nucleoside triphosphate (R00331, EC 2.7.4.6). Catalysed by nucleoside-diphosphate kinase: F384_13845.

Lipoic acid biosynthesis, plants and bacteria, octanoyl-ACP => dihydrolipoyl-E2/H (module M00881, complete in this genome):
Step 1: Octanoyl-[acp] => [Lipoyl-carrier protein E2]-N6-octanoyl-L-lysine. Octanoyl-[acp] + Lipoyl-carrier protein E2 <=> [Lipoyl-carrier protein E2]-N6-octanoyl-L-lysine + Acyl-carrier protein (R12427, EC 2.3.1.181). Catalysed by lipoyl(octanoyl) transferase: F384_02795.
Step 2: [Lipoyl-carrier protein E2]-N6-octanoyl-L-lysine => Enzyme N6-(dihydrolipoyl)lysine. [Lipoyl-carrier protein E2]-N6-octanoyl-L-lysine + [Fe-S] cluster scaffold protein carrying a [4Fe-4S]2+ cluster + 2 S-Adenosyl-L-methionine + 2 Reduced [2Fe-2S] ferredoxin + 8 H+ <=> Enzyme N6-(dihydrolipoyl)lysine + [Fe-S] cluster scaffold protein + 2 Hydrogen sulfide + 4 Fe2+ + 2 L-Methionine + 2 5'-Deoxyadenosine + 2 Oxidized [2Fe-2S] ferredoxin (R12423, EC 2.8.1.8). Catalysed by lipoyl synthase: F384_02785.
Step 3: From the substrate of step 1: Octanoyl-[acp] => [Glycine cleavage system H]-N6-octanoyl-L-lysine. Octanoyl-[acp] + Glycine cleavage system H <=> [Glycine cleavage system H]-N6-octanoyl-L-lysine + Acyl-carrier protein (R12428, EC 2.3.1.181). Catalysed by lipoyl(octanoyl) transferase: F384_02795.
Step 4: [Glycine cleavage system H]-N6-octanoyl-L-lysine => Dihydrolipoylprotein. [Glycine cleavage system H]-N6-octanoyl-L-lysine + [Fe-S] cluster scaffold protein carrying a [4Fe-4S]2+ cluster + 2 S-Adenosyl-L-methionine + 2 Reduced [2Fe-2S] ferredoxin + 8 H+ <=> Dihydrolipoylprotein + [Fe-S] cluster scaffold protein + 2 Hydrogen sulfide + 4 Fe2+ + 2 L-Methionine + 2 5'-Deoxyadenosine + 2 Oxidized [2Fe-2S] ferredoxin (R12424, EC 2.8.1.8). Catalysed by lipoyl synthase: F384_02785.

Glutathione biosynthesis, glutamate => glutathione (module M00118, complete in this genome):
Step 1: L-Glutamate => gamma-L-Glutamyl-L-cysteine. ATP + L-Glutamate + L-Cysteine <=> ADP + Orthophosphate + gamma-L-Glutamyl-L-cysteine (R00894, EC 6.3.2.2). Catalysed by glutamate---cysteine ligase: F384_14630.
Step 2: gamma-L-Glutamyl-L-cysteine => Glutathione. ATP + gamma-L-Glutamyl-L-cysteine + Glycine <=> ADP + Orthophosphate + Glutathione (R00497, EC 6.3.2.3). Catalysed by glutathione synthase: F384_25885.

Cobalamin biosynthesis, anaerobic, uroporphyrinogen III => sirohydrochlorin => cobyrinate a,c-diamide (module M00924, partly present):
Step 1: Uroporphyrinogen III => Precorrin 2. Reaction R03194 (cysG, F384_03250, F384_20640), as in step 6 of module M00846.
Step 2: Precorrin 2 => Sirohydrochlorin. Reaction R03947 (cysG), as in step 7 of module M00846.
Step 3: Sirohydrochlorin => Cobalt-sirohydrochlorin. Sirohydrochlorin + Cobalt ion <=> Cobalt-sirohydrochlorin + 2 H+ (R05807, EC 4.99.1.3). Catalysed by sirohydrochlorin cobaltochelatase: F384_10335.
Step 4: Cobalt-sirohydrochlorin => Cobalt-factor III. Cobalt-sirohydrochlorin + S-Adenosyl-L-methionine <=> Cobalt-factor III + S-Adenosyl-L-homocysteine (R05808, EC 2.1.1.151). Catalysed by precorrin-2/cobalt-factor-2 C20-methyltransferase: F384_10330.
Step 5: Cobalt-factor III => Cobalt-precorrin 4. S-Adenosyl-L-methionine + Cobalt-factor III + Reduced acceptor <=> S-Adenosyl-L-homocysteine + Cobalt-precorrin 4 + Acceptor (R11580, EC 2.1.1.272). Catalysed by precorrin-3B C17-methyltransferase / cobalt-factor III methyltransferase: cbiH (F384_10345).
Step 6: Cobalt-precorrin 4 => Cobalt-precorrin 5A. Cobalt-precorrin 4 + S-Adenosyl-L-methionine <=> Cobalt-precorrin 5A + S-Adenosyl-L-homocysteine (R05810, EC 2.1.1.271). Catalysed by precorrin-4/cobalt-precorrin-4 C11-methyltransferase: cbiF (F384_10355).
Step 7: Cobalt-precorrin 5A => Cobalt-precorrin 5B. Cobalt-precorrin 5A + H2O <=> Cobalt-precorrin 5B + Acetaldehyde (R07772, EC 3.7.1.12). Catalysed by cobalt-precorrin 5A hydrolase: F384_10350.
Step 8: Cobalt-precorrin 5B => Cobalt-precorrin 6. Cobalt-precorrin 5B + S-Adenosyl-L-methionine <=> Cobalt-precorrin 6 + S-Adenosyl-L-homocysteine (R07773, EC 2.1.1.195). Catalysed by cobalt-precorrin-5B (C1)-methyltransferase: cbiD (F384_10370).
Step 9: Cobalt-precorrin 6 => Cobalt-dihydro-precorrin 6. Cobalt-precorrin 6 + NADH + H+ <=> Cobalt-dihydro-precorrin 6 + NAD+ (R05812, EC 1.3.1.106). Catalysed by precorrin-6A/cobalt-precorrin-6A reductase: F384_10340.
Step 10: Cobalt-dihydro-precorrin 6 => Cobalt-precorrin 7. Cobalt-dihydro-precorrin 6 + S-Adenosyl-L-methionine <=> Cobalt-precorrin 7 + S-Adenosyl-L-homocysteine + CO2 (R07774, EC 2.1.1.196). Catalysed by cobalt-precorrin-6B (C15)-methyltransferase: F384_10360.
Step 11: Cobalt-precorrin 7 => Cobalt-precorrin 8. Cobalt-precorrin 7 + S-Adenosyl-L-methionine <=> Cobalt-precorrin 8 + S-Adenosyl-L-homocysteine (R07775, EC 2.1.1.289). Catalysed by cobalt-precorrin-7 (C5)-methyltransferase: F384_10365.
Step 12: Cobalt-precorrin 8 <=> Cobyrinate (R05814, EC 5.4.99.60). Catalysed by precorrin-8X/cobalt-precorrin-8 methylmutase: cbiC (F384_10375).
Step 13: Cobyrinate => Cob(II)yrinate a,c diamide. Cobyrinate + 2 L-Glutamine + 2 ATP + 2 H2O <=> Cob(II)yrinate a,c diamide + 2 L-Glutamate + 2 ADP + 2 Orthophosphate (R05815, EC 6.3.5.11). Catalysed by cobyrinic acid a,c-diamide synthase: F384_10385.

Cobalamin biosynthesis, aerobic, uroporphyrinogen III => precorrin 2 => cobyrinate a,c-diamide (module M00925, partly present):
Step 1: Uroporphyrinogen III => Precorrin 2. Reaction R03194 (cysG, F384_03250, F384_20640), as in step 6 of module M00846.
Step 2: Precorrin 2 => Precorrin 3A. S-Adenosyl-L-methionine + Precorrin 2 <=> S-Adenosyl-L-homocysteine + Precorrin 3A + H+ (R03948, EC 2.1.1.130). Catalysed by precorrin-2/cobalt-factor-2 C20-methyltransferase: F384_10330.
Step 3: Precorrin 3A => Precorrin 3B. Reaction R05217. No gene is listed for this step.
Step 4: Precorrin 3B => Precorrin 4. S-Adenosyl-L-methionine + Precorrin 3B <=> S-Adenosyl-L-homocysteine + Precorrin 4 (R05180, EC 2.1.1.131). Catalysed by precorrin-3B C17-methyltransferase / cobalt-factor III methyltransferase: cbiH.
Step 5: Precorrin 4 => Precorrin 5. S-Adenosyl-L-methionine + Precorrin 4 <=> S-Adenosyl-L-homocysteine + Precorrin 5 (R05181, EC 2.1.1.133). Catalysed by precorrin-4/cobalt-precorrin-4 C11-methyltransferase: cbiF.
Step 6: Precorrin 5 => Precorrin 6X. Reaction R05219. No gene is listed for this step.
Step 7: Precorrin 6X => Precorrin 6Y. Precorrin 6Y + NADP+ <=> Precorrin 6X + NADPH + H+ (R05150, EC 1.3.1.54). Catalysed by precorrin-6A/cobalt-precorrin-6A reductase: F384_10340.
Step 8: Precorrin 6Y => Precorrin 8X. Reaction R05149. No gene is listed for this step.
Step 9: Precorrin 8X <=> Hydrogenobyrinate (R05177, EC 5.4.99.61). Catalysed by precorrin-8X/cobalt-precorrin-8 methylmutase: cbiC.
Step 10: Hydrogenobyrinate => Hydrogenobyrinate a,c diamide. Hydrogenobyrinate + 2 L-Glutamine + 2 ATP + 2 H2O <=> Hydrogenobyrinate a,c diamide + 2 Orthophosphate + 2 L-Glutamate + 2 ADP (R05224, EC 6.3.5.9). Catalysed by cobyrinic acid a,c-diamide synthase: F384_10385.
Step 11: Hydrogenobyrinate a,c diamide => Cob(II)yrinate a,c diamide. Hydrogenobyrinate a,c diamide + Cobalt ion + ATP + H2O <=> Cob(II)yrinate a,c diamide + Orthophosphate + ADP + H+ (R05227, EC 6.6.1.2). Catalysed by cobaltochelatase CobS: F384_26480.

C1-unit interconversion, prokaryotes (module M00140, partly present):
Step 1: Tetrahydrofolate => 5,10-Methylenetetrahydrofolate. 5,10-Methylenetetrahydrofolate + Glycine + H2O <=> Tetrahydrofolate + L-Serine (R00945, EC 2.1.2.1). Catalysed by glycine hydroxymethyltransferase: F384_14000.
Step 2: 5,10-Methylenetetrahydrofolate <=> 5,10-Methenyltetrahydrofolate. 5,10-Methylenetetrahydrofolate + NADP+ <=> 5,10-Methenyltetrahydrofolate + NADPH (R01220, EC 1.5.1.5). Catalysed by methylenetetrahydrofolate dehydrogenase (NADP+) / methenyltetrahydrofolate cyclohydrolase: F384_02305.
Step 3: 5,10-Methenyltetrahydrofolate <=> 10-Formyltetrahydrofolate. 5,10-Methenyltetrahydrofolate + H2O <=> 10-Formyltetrahydrofolate + H+ (R01655, EC 3.5.4.9). Catalysed by methylenetetrahydrofolate dehydrogenase (NADP+) / methenyltetrahydrofolate cyclohydrolase: F384_02305.
Step 4: 10-Formyltetrahydrofolate => Tetrahydrofolate. Reaction R00943. No gene is listed for this step.

Further reactions:
- Coproporphyrin III => Fe-coproporphyrin III. Fe-coproporphyrin III + 2 H+ <=> Coproporphyrin III + Fe2+ (R11329, EC 4.99.1.9). Catalysed by protoporphyrin/coproporphyrin ferrochelatase: F384_02135.
- D-Fructose 6-phosphate => D-Mannose 6-phosphate. D-Mannose 6-phosphate <=> D-Fructose 6-phosphate (R00772, EC 5.3.1.8). Catalysed by mannose-6-phosphate isomerase: F384_06625.
- D-Glucose 1-phosphate => UDP-glucose. UTP + D-Glucose 1-phosphate <=> Diphosphate + UDP-glucose (R00289, EC 2.7.7.9). Catalysed by UTP--glucose-1-phosphate uridylyltransferase: F384_08195, F384_10990.
- UDP-glucose => UDP-glucuronate. UDP-glucose + H2O + 2 NAD+ <=> UDP-glucuronate + 2 NADH + 2 H+ (R00286, EC 1.1.1.22). Catalysed by UDPglucose 6-dehydrogenase: F384_10925.
- Thiamin monophosphate => Thiamine. Thiamin monophosphate + H2O <=> Thiamine + Orthophosphate (R02135, EC 3.1.3.1). Catalysed by alkaline phosphatase: F384_01590.
- 8-Amino-7-(carboxyamino)nonanoate => Dethiobiotin. 8-Amino-7-(carboxyamino)nonanoate + ATP <=> Dethiobiotin + ADP + Orthophosphate (R12934, EC 6.3.3.3). Catalysed by dethiobiotin synthetase: bioD, F384_06735.
- Chorismate => 4-Amino-4-deoxychorismate. Chorismate + L-Glutamine <=> 4-Amino-4-deoxychorismate + L-Glutamate (R01716, EC 2.6.1.85). Catalysed by para-aminobenzoate synthetase component II: F384_18350; para-aminobenzoate synthetase component I: pabB (F384_08730).
- 4-Amino-4-deoxychorismate => 4-Aminobenzoate. 4-Amino-4-deoxychorismate <=> 4-Aminobenzoate + Pyruvate (R05553, EC 4.1.3.38). Catalysed by 4-amino-4-deoxychorismate lyase: F384_05435.
- Phylloquinone => Phylloquinol. Phylloquinone + NADH + H+ <=> Phylloquinol + NAD+ (R03816, EC 1.6.5.2). Catalysed by NAD(P)H dehydrogenase (quinone): F384_05060; NAD(P)H dehydrogenase (quinone): F384_24180.
- Heme => Heme O. Heme + H2O + trans,trans-Farnesyl diphosphate <=> Heme O + Diphosphate (R07411, EC 2.5.1.141). Catalysed by heme o synthase: F384_01885.
- GTP => 7,8-Dihydroneopterin 3'-triphosphate. GTP + H2O <=> 7,8-Dihydroneopterin 3'-triphosphate + Formate (R00424, EC 3.5.4.16). Catalysed by GTP cyclohydrolase IA: folE.
- 7,8-Dihydroneopterin 3'-triphosphate => 6-Pyruvoyltetrahydropterin. 7,8-Dihydroneopterin 3'-triphosphate <=> 6-Pyruvoyltetrahydropterin + Triphosphate (R04286, EC 4.2.3.12). Catalysed by 6-pyruvoyltetrahydropterin/6-carboxytetrahydropterin synthase: F384_15010.
- 4-Methyl-5-(2-phosphooxyethyl)thiazole + 4-Amino-5-hydroxymethyl-2-methylpyrimidine diphosphate => Thiamin monophosphate. 4-Amino-5-hydroxymethyl-2-methylpyrimidine diphosphate + 4-Methyl-5-(2-phosphooxyethyl)thiazole <=> Diphosphate + Thiamin monophosphate (R03223, EC 2.5.1.3). Catalysed by thiamine-phosphate pyrophosphorylase: F384_21980.
- Menaquinone => Menaquinol. Menaquinone + H+ + NADH <=> Menaquinol + NAD+ (R02964, EC 1.6.5.2). Catalysed by NAD(P)H dehydrogenase (quinone): F384_05060; NAD(P)H dehydrogenase (quinone): F384_24180.
- NAD+ => NADP+. ATP + NAD+ <=> ADP + NADP+ (R00104, EC 2.7.1.23). Catalysed by NAD+ kinase: ppnK (F384_14330).
- 6-Hydroxymethyl-7,8-dihydropterin diphosphate => N-[(7,8-Dihydropterin-6-yl)methyl]-4-(beta-D-ribofuranosyl)aniline 5'-phosphate. 6-Hydroxymethyl-7,8-dihydropterin diphosphate + 4-(beta-D-Ribofuranosyl)aniline 5'-phosphate <=> N-[(7,8-Dihydropterin-6-yl)methyl]-4-(beta-D-ribofuranosyl)aniline 5'-phosphate + Diphosphate (R10339, EC 2.5.1.105). Catalysed by 7,8-dihydropterin-6-yl-methyl-4-(beta-D-ribofuranosyl)aminobenzene 5'-phosphate synthase: F384_08620.
- Dihydrofolate <=> Folate. Dihydrofolate + NAD+ <=> Folate + NADH + H+ (R02235, EC 1.5.1.3). Catalysed by dihydrofolate reductase: folA.
- Folate => Tetrahydrofolate. Tetrahydrofolate + 2 NAD+ <=> Folate + 2 NADH + 2 H+ (R00937, EC 1.5.1.3). Catalysed by dihydrofolate reductase: folA.
- Tetrahydrofolate <=> THF-L-glutamate. ATP + Tetrahydrofolate + L-Glutamate <=> ADP + Orthophosphate + THF-L-glutamate (R00942, EC 6.3.2.17). Catalysed by dihydrofolate synthase / folylpolyglutamate synthase: F384_12380.
- Folate => Tetrahydrofolate. Tetrahydrofolate + 2 NADP+ <=> Folate + 2 NADPH + 2 H+ (R00940, EC 1.5.1.3). Catalysed by dihydrofolate reductase: folA.
- Dihydrofolate <=> Folate. Dihydrofolate + NADP+ <=> Folate + NADPH + H+ (R02236, EC 1.5.1.3). Catalysed by dihydrofolate reductase: folA.
- 4-Amino-5-hydroxymethyl-2-methylpyrimidine => 4-Amino-2-methyl-5-(phosphooxymethyl)pyrimidine. ATP + 4-Amino-5-hydroxymethyl-2-methylpyrimidine <=> ADP + 4-Amino-2-methyl-5-(phosphooxymethyl)pyrimidine (R03471, EC 2.7.1.49). Catalysed by hydroxymethylpyrimidine/phosphomethylpyrimidine kinase: F384_11255.
- 5-(2-Hydroxyethyl)-4-methylthiazole => 4-Methyl-5-(2-phosphooxyethyl)thiazole. ATP + 5-(2-Hydroxyethyl)-4-methylthiazole <=> ADP + 4-Methyl-5-(2-phosphooxyethyl)thiazole (R04448, EC 2.7.1.50). Catalysed by hydroxyethylthiazole kinase: F384_11260.
- Enzyme N6-(dihydrolipoyl)lysine <=> Enzyme N6-(lipoyl)lysine. Enzyme N6-(dihydrolipoyl)lysine + NAD+ <=> Enzyme N6-(lipoyl)lysine + NADH + H+ (R07618, EC 1.8.1.4). Catalysed by dihydrolipoyl dehydrogenase: F384_00585.
- Pyridoxal <=> Pyridoxal phosphate. ATP + Pyridoxal <=> ADP + Pyridoxal phosphate (R00174, EC 2.7.1.35). Catalysed by pyridoxine kinase: F384_06535, pdxK (F384_13435).
- L-Methionine => S-Adenosyl-L-methionine. Orthophosphate + Diphosphate + S-Adenosyl-L-methionine <=> ATP + L-Methionine + H2O (R00177, EC 2.5.1.6). Catalysed by S-adenosylmethionine synthetase: F384_25910.
- Nicotinamide => Nicotinate. Nicotinamide + H2O <=> Nicotinate + Ammonia (R01268, EC 3.5.1.19). Catalysed by nicotinamidase/pyrazinamidase: F384_05830.
- Nicotinate => Nicotinate D-ribonucleotide. Nicotinate D-ribonucleotide + Diphosphate + ADP + Orthophosphate <=> Nicotinate + 5-Phospho-alpha-D-ribose 1-diphosphate + ATP + H2O + H+ (R01724, EC 6.3.4.21). Catalysed by nicotinate phosphoribosyltransferase: F384_04475.
- Cob(I)alamin => Cobamide coenzyme. ATP + Cob(I)alamin <=> Triphosphate + Cobamide coenzyme (R01492, EC 2.5.1.154, 2.5.1.17). Catalysed by ethanolamine utilization cobalamin adenosyltransferase: F384_13580; cob(I)alamin adenosyltransferase: F384_03260, F384_08050.
- Pyridoxine <=> Pyridoxine phosphate. ATP + Pyridoxine <=> ADP + Pyridoxine phosphate (R01909, EC 2.7.1.35). Catalysed by pyridoxine kinase: F384_06535, pdxK.
- L-Cysteine => [Enzyme]-S-sulfanylcysteine. [Enzyme]-cysteine + L-Cysteine <=> [Enzyme]-S-sulfanylcysteine + L-Alanine (R07460, EC 2.8.1.7). Catalysed by cysteine desulfurase: F384_13905.
- Octanoic acid => [Lipoyl-carrier protein E2]-N6-octanoyl-L-lysine. ATP + Octanoic acid + Lipoyl-carrier protein E2 <=> [Lipoyl-carrier protein E2]-N6-octanoyl-L-lysine + AMP + Diphosphate (R12429, EC 6.3.1.20). Catalysed by lipoate---protein ligase: lplA (F384_16080).
- 7,8-Dihydrobiopterin => Tetrahydrobiopterin. Tetrahydrobiopterin + NADP+ <=> 7,8-Dihydrobiopterin + NADPH + H+ (R11765, EC 1.5.1.3). Catalysed by dihydrofolate reductase: folA.
- THF-polyglutamate <=> THF-polyglutamate. ATP + THF-polyglutamate(n) + L-Glutamate <=> ADP + Orthophosphate + THF-polyglutamate(n+1) (R04241, EC 6.3.2.17). Catalysed by dihydrofolate synthase / folylpolyglutamate synthase: F384_12380.

Other genes on the map:
- F384_17345: hypothetical protein [K24843]

Modules complete in this genome:
- Riboflavin biosynthesis, plants and bacteria, GTP => riboflavin/FMN/FAD (M00125)
- Tetrahydrofolate biosynthesis, GTP => THF (M00126)
- Thiamine biosynthesis, prokaryotes, AIR (+ DXP/tyrosine) => TMP/TPP (M00127)
- Adenine ribonucleotide biosynthesis, IMP => ADP,ATP (M00049)
- De novo pyrimidine biosynthesis, glutamine (+ PRPP) => UMP (M00051)
- Pyrimidine ribonucleotide biosynthesis, UMP => UDP/UTP,CDP/CTP (M00052)
- NAD biosynthesis, aspartate => quinolinate => NAD (M00115)
- Menaquinone biosynthesis, chorismate (+ polyprenyl-PP) => menaquinol (M00116)
- Ubiquinone biosynthesis, prokaryotes, chorismate (+ polyprenyl-PP) => ubiquinol (M00117)
- Glutathione biosynthesis, glutamate => glutathione (M00118)
- Pantothenate biosynthesis, valine/L-aspartate => pantothenate (M00119)
- Coenzyme A biosynthesis, pantothenate => CoA (M00120)
- Heme biosynthesis, plants and bacteria, glutamate => heme (M00121)
- Cobalamin biosynthesis, cobyrinate a,c-diamide => cobalamin (M00122)
- Biotin biosynthesis, pimeloyl-ACP/CoA => biotin (M00123)
- Pyridoxal phosphate biosynthesis, erythrose-4P => pyridoxal-P (M00124)
- Pimeloyl-ACP biosynthesis, BioC-BioH pathway, malonyl-ACP => pimeloyl-ACP (M00572)
- Siroheme biosynthesis, glutamyl-tRNA => siroheme (M00846)
- Lipoic acid biosynthesis, plants and bacteria, octanoyl-ACP => dihydrolipoyl-E2/H (M00881)
- Molybdenum cofactor biosynthesis, GTP => molybdenum cofactor (M00880)
- Ubiquinone biosynthesis, O2-independent, prokaryotes, chorismate (+ polyprenyl-PP) => ubiquinol (M00989)
